peptidoglycan recycling I in Phaeodactylum tricornutum
Subsystem of 16bestgem Phaeodactylum tricornutum, a genome-scale metabolic model of Phaeodactylum tricornutum. It holds 3 reactions and 7 genes.

reaction | equation | compartment | EC | gene rule | PMID
NAG1P-URIDYLTRANS-RXN: udp-n-acetylglucosamine pyrophosphorylase | UTP + N-acetyl-α-D-glucosamine 1-phosphate + H+ -> UDP-N-acetyl-α-D-glucosamine + diphosphate | cytosol | - | (PHATRDRAFT_54703) or (PHATRDRAFT_54493) or (PHATRDRAFT_43626) or (PHATRDRAFT_23639) or (PHATRDRAFT_54493 and PHATRDRAFT_23639) | -
UDPNACETYLGLUCOSAMENOLPYRTRANS-RXN: udp-n-acetylglucosamine transferase subunit alg13 | UDP-N-acetyl-α-D-glucosamine + phosphoenolpyruvate -> UDP-N-acetyl-α-D-glucosamine-enolpyruvate + phosphate | cytosol | - | (PHATRDRAFT_9427) or (PHATRDRAFT_14444) | -
RXN0-5226 | N-acetyl-β-D-glucosamine-1,6-anhydro-N-acetyl-β-D-muramate + H2O -> N-acetyl-β-D-glucosamine + 1,6-anhydro-N-acetyl-β-muramate | cytosol | - | PHATRDRAFT_49563 | -